Valine, leucine and isoleucine degradation in Pseudomonas putida KT2440
Subsystem of Pseudomonas putida KT2440 (matthiaskoenig/cy3sbml), a genome-scale metabolic model of Pseudomonas putida KT2440. It holds 18 reactions and 9 genes.

1. Isoleucine transaminase, EC 2.6.1.42
   2-Oxoglutarate + L-Isoleucine <-> (S)-3-Methyl-2-oxopentanoate + L-Glutamate  (cytosol)
   Genes: ilvE [PP_3511]

2. 2-oxoisovalerate dehydrogenase (acylating; 3-methyl-2-oxopentanoate), EC 1.2.1, 1.2.1.25
   (S)-3-Methyl-2-oxopentanoate + Coenzyme A + Nicotinamide adenine dinucleotide -> 2-Methylbutanoyl-CoA + CO2 + Nicotinamide adenine dinucleotide - reduced  (cytosol)
   Genes: lpdV [PP_4404] and bkdB [PP_4403] and bkdA2 [PP_4402] and bkdA1 [PP_4401]

3. 2-oxoisovalerate dehydrogenase (acylating; 3-methyl-2-oxopentanoate), EC 1.3.99.3
   2-Methylbutanoyl-CoA + Flavin adenine dinucleotide oxidized -> Trans-2-Methylbut-2-enoyl-CoA + Flavin adenine dinucleotide reduced  (cytosol)

4. 2 Methylprop 2 enoyl CoA  2 Methylbut 2 enoyl CoA, EC 4.2.1.17
   Trans-2-Methylbut-2-enoyl-CoA + H2O -> (S)-3-Hydroxy-2-methylbutyryl-CoA  (cytosol)

5. 3 hydroxyacyl CoA dehydrogenase  2 Methylacetoacetyl CoA, EC 1.1.1.178, 1.1.1.35
   (S)-3-Hydroxy-2-methylbutyryl-CoA + Nicotinamide adenine dinucleotide <-> 2-Methyl-3-acetoacetyl-CoA + H+ + Nicotinamide adenine dinucleotide - reduced  (cytosol)

6. 2-Methylacetyl-CoA thiolase, EC 2.3.1.16, 2.3.1.9
   2-Methyl-3-acetoacetyl-CoA + Coenzyme A -> Acetyl-CoA + Propanoyl-CoA  (cytosol)

7. Leucine transaminase, EC 2.6.1.42, 2.6.1.6, 2.6.1.67
   2-Oxoglutarate + L-Leucine <-> 4-Methyl-2-oxopentanoate + L-Glutamate  (cytosol)
   Genes: ilvE [PP_3511]

8. 2-oxoisovalerate dehydrogenase (acylating; 4-methyl-2-oxopentaoate), EC 1.2.1, 1.2.1.25
   4-Methyl-2-oxopentanoate + Coenzyme A + Nicotinamide adenine dinucleotide <-> CO2 + Isovaleryl-CoA + Nicotinamide adenine dinucleotide - reduced  (cytosol)
   Genes: lpdV [PP_4404] and bkdB [PP_4403] and bkdA2 [PP_4402] and bkdA1 [PP_4401]

9. 3-Methylbutanoyl-CoA:(acceptor) 2,3-oxidoreductase, EC 1.3.8.4, 1.3.8.7, 1.3.99.10
   Flavin adenine dinucleotide oxidized + Isovaleryl-CoA -> 3-Methylbut-2-enoyl-CoA + Flavin adenine dinucleotide reduced  (cytosol)
   Genes: ivd [PP_4064]

10. Methylcrotonoyl-CoA carboxylase, EC 6.4.1.4
   3-Methylbut-2-enoyl-CoA + ATP + Bicarbonate -> 3-Methylglutaconyl-CoA + ADP + H+ + Phosphate  (cytosol)

11. Methylglutaconyl-CoA hydratase, EC 4.2.1.18
   3-Methylglutaconyl-CoA + H2O -> Hydroxymethylglutaryl CoA  (cytosol)

12. Valine transaminase, EC 2.6.1.42, 2.6.1.6
   2-Oxoglutarate + L-Valine <-> 3-Methyl-2-oxobutanoate + L-Glutamate  (cytosol)
   Genes: ilvE [PP_3511]

13. 2-oxoisovalerate dehydrogenase (acylating; 3-methyl-2-oxobutanoate), EC 1.2.1.25
   3-Methyl-2-oxobutanoate + Coenzyme A + Nicotinamide adenine dinucleotide -> CO2 + Isobutyryl-CoA + Nicotinamide adenine dinucleotide - reduced  (cytosol)
   Genes: lpdV [PP_4404] and bkdB [PP_4403] and bkdA2 [PP_4402] and bkdA1 [PP_4401]

14. Acyl CoA dehydrogenase  isobutyryl CoA, EC 1.3.99.2
   2 Isobutyryl-CoA + O2 -> 2 2-Methylprop-2-enoyl-CoA + 2 H2O  (cytosol)

15. 3-hydroxyacyl-CoA dehydratase (3-hydroxyisobutyryl-CoA) (mitochondria), EC 4.2.1.17
   2-Methylprop-2-enoyl-CoA + H2O -> (S)-3-Hydroxyisobutyryl-CoA  (cytosol)

16. 3-hydroxyisobutyryl-CoA hydrolase, EC 3.1.2.4
   (S)-3-Hydroxyisobutyryl-CoA + H2O -> 3-Hydroxy-2-methylpropanoate + Coenzyme A + H+  (cytosol)

17. 3-hydroxyisobutyrate dehydrogenase, EC 1.1.1.35
   3-Hydroxy-2-methylpropanoate + Nicotinamide adenine dinucleotide -> H+ + (S)-Methylmalonate semialdehyde + Nicotinamide adenine dinucleotide - reduced  (cytosol)
   Genes: mmsB [PP_4666]

18. (S)-Methylmalonate semialdehyde:NAD+ oxidoreductase (CoA-propanoylating), EC 1.2.1.27
   Coenzyme A + (S)-Methylmalonate semialdehyde + Nicotinamide adenine dinucleotide -> CO2 + Nicotinamide adenine dinucleotide - reduced + Propanoyl-CoA  (cytosol)
   Genes: mmsA-2 [PP_4667] or mmsA-1 [PP_0597]

Genes: mmsB, ilvE, ivd, mmsA-2, mmsA-1, lpdV, bkdB, bkdA2, bkdA1